Valine, leucine and isoleucine degradation in Pseudomonas putida KT2440
Subsystem of Nogales2008 - Genome-scale metabolic network of Pseudomonas putida (iJN746) (ankueken/concordant_complexes), a genome-scale metabolic model of Pseudomonas putida KT2440. It holds 10 reactions and 4 genes.
The model file names no subsystems; reactions are grouped by the subsystem or pathway that their identifiers have in BiGG, VMH, KEGG or MetaCyc, so a group may be only a fragment of its pathway.

reaction | equation | compartment | EC | gene rule | PMID
3-hydroxyacyl-CoA dehydratase (3-hydroxyisobutyryl-CoA) (mitochondria) | 2-Methylprop-2-enoyl-CoA + H2O → (S)-3-Hydroxyisobutyryl-CoA | cytosol | 4.2.1.17 | - | -
methylcrotonoyl-CoA carboxylase | 3-Methylbut-2-enoyl-CoA + ATP + Bicarbonate → 3-Methylglutaconyl-CoA + ADP + H+ + Phosphate | cytosol | 6.4.1.4 | - | -
methylglutaconyl-CoA hydratase | 3-Methylglutaconyl-CoA + H2O → Hydroxymethylglutaryl-CoA | cytosol | 4.2.1.18 | - | -
2-oxoisovalerate dehydrogenase (acylating; 4-methyl-2-oxopentaoate) | 4-Methyl-2-oxopentanoate + Coenzyme A + Nicotinamide adenine dinucleotide ⇌ CO2 + Isovaleryl-CoA + Nicotinamide adenine dinucleotide - reduced | cytosol | 1.2.1, 1.2.1.25 | PP_4403 and PP_4404 and (PP_4401 and PP_4402) | -
2-oxoisovalerate dehydrogenase (acylating; 3-methyl-2-oxobutanoate) | 3-Methyl-2-oxobutanoate + Coenzyme A + Nicotinamide adenine dinucleotide → CO2 + Isobutyryl-CoA + Nicotinamide adenine dinucleotide - reduced | cytosol | 1.2.1.25 | PP_4403 and PP_4404 and (PP_4401 and PP_4402) | -
2-oxoisovalerate dehydrogenase (acylating; 3-methyl-2-oxopentanoate) | (S)-3-Methyl-2-oxopentanoate + Coenzyme A + Nicotinamide adenine dinucleotide → 2-Methylbutanoyl-CoA + CO2 + Nicotinamide adenine dinucleotide - reduced | cytosol | 1.2.1, 1.2.1.25 | PP_4403 and PP_4404 and (PP_4401 and PP_4402) | -
acyl-CoA dehydrogenase 2-Methyl-butanoyl-CoA | 2-Methylbutanoyl-CoA + Flavin adenine dinucleotide oxidized → trans-2-Methylbut-2-enoyl-CoA + Flavin adenine dinucleotide reduced | cytosol | 1.3.99.3 | - | -
2-Methylprop-2-enoyl-CoA (2-Methylbut-2-enoyl-CoA) | trans-2-Methylbut-2-enoyl-CoA + H2O → (S)-3-Hydroxy-2-methylbutyryl-CoA | cytosol | 4.2.1.17 | - | -
3-hydroxyacyl-CoA dehydrogenase (2-Methylacetoacetyl-CoA) | (S)-3-Hydroxy-2-methylbutyryl-CoA + Nicotinamide adenine dinucleotide ⇌ 2-Methyl-3-acetoacetyl-CoA + H+ + Nicotinamide adenine dinucleotide - reduced | cytosol | 1.1.1.178, 1.1.1.35 | - | -
2-Methylacetyl-CoA thiolase | 2-Methyl-3-acetoacetyl-CoA + Coenzyme A → Acetyl-CoA + Propanoyl-CoA | cytosol | 2.3.1.16, 2.3.1.9 | - | -

Genes: PP_4403, PP_4404, PP_4401, PP_4402